Histidine metabolism in an organism or community that the file does not name
Subsystem of model_acaldus2 (ruirnunes/MicrobialCommunity), a genome-scale metabolic model of an organism or community that the file does not name. It holds 10 reactions and 9 genes.

- ATP + 5-Phospho-alpha-D-ribose 1-diphosphate <-> 1-(5-Phospho-D-ribosyl)-ATP + Diphosphate in the cytoplasmic. ATP + 5-Phospho-alpha-D-ribose 1-diphosphate <=> 1-(5-Phospho-D-ribosyl)-ATP + Diphosphate (EC 2.4.2.17), encoded by Atc_0356.
- 1-(5-Phospho-D-ribosyl)-ATP + H2O -> Diphosphate + Phosphoribosyl-AMP in the cytoplasmic. 1-(5-Phospho-D-ribosyl)-ATP + H2O => Phosphoribosyl-AMP + Diphosphate (EC 3.6.1.31), encoded by Atc_0349.
- H2O + Phosphoribosyl-AMP -> 5-(5-Phospho-D-ribosylaminoformimino)-1-(5-phosphoribosyl)-imidazole-4-carboxamide in the cytoplasmic. Phosphoribosyl-AMP + H2O => 5-(5-Phospho-D-ribosylaminoformimino)-1-(5-phosphoribosyl)-imidazole-4-carboxamide (EC 3.5.4.19), encoded by Atc_0349.
- 5-(5-Phospho-D-ribosylaminoformimino)-1-(5-phosphoribosyl)-imidazole-4-carboxamide -> N-(5'-Phospho-D-1'-ribulosylformimino)-5-amino-1-(5''-phospho-D-ribosyl)-4-imidazolecarboxamide in the cytoplasmic. 5-(5-Phospho-D-ribosylaminoformimino)-1-(5-phosphoribosyl)-imidazole-4-carboxamide => N-(5'-Phospho-D-1'-ribulosylformimino)-5-amino-1-(5''-phospho-D-ribosyl)-4-imidazolecarboxamide (EC 5.3.1.16), encoded by Atc_0350 or Atc_0351.
- N-(5'-Phospho-D-1'-ribulosylformimino)-5-amino-1-(5''-phospho-D-ribosyl)-4-imidazolecarboxamide + L-Glutamine -> D-erythro-1-(Imidazol-4-yl)glycerol 3-phosphate + 1-(5'-Phosphoribosyl)-5-amino-4-imidazolecarboxamide + L-Glutamate in the cytoplasmic. N-(5'-Phospho-D-1'-ribulosylformimino)-5-amino-1-(5''-phospho-D-ribosyl)-4-imidazolecarboxamide + L-Glutamine => D-erythro-1-(Imidazol-4-yl)glycerol 3-phosphate + 1-(5'-Phosphoribosyl)-5-amino-4-imidazolecarboxamide + L-Glutamate (EC 4.3.2.10), encoded by Atc_0350 and Atc_0352.
- D-erythro-1-(Imidazol-4-yl)glycerol 3-phosphate -> 3-(Imidazol-4-yl)-2-oxopropyl phosphate + H2O in the cytoplasmic. D-erythro-1-(Imidazol-4-yl)glycerol 3-phosphate => 3-(Imidazol-4-yl)-2-oxopropyl phosphate + H2O (EC 4.2.1.19), encoded by Atc_0353.
- 3-(Imidazol-4-yl)-2-oxopropyl phosphate + L-Glutamate <-> L-Histidinol phosphate + 2-Oxoglutarate in the cytoplasmic. 3-(Imidazol-4-yl)-2-oxopropyl phosphate + L-Glutamate <=> L-Histidinol phosphate + 2-Oxoglutarate (EC 2.6.1.9), encoded by Atc_0354.
- L-Histidinol phosphate + H2O -> L-Histidinol + Orthophosphate in the cytoplasmic. L-Histidinol phosphate + H2O => L-Histidinol + Orthophosphate (EC 3.1.3.15), encoded by Atc_1375.
- L-Histidinol + NAD+ -> NADH + L-Histidinal + H+ in the cytoplasmic. L-Histidinol + NAD+ => L-Histidinal + NADH + H+ (EC 1.1.1.23), encoded by Atc_0355.
- NAD+ + H2O + L-Histidinal -> L-Histidine + NADH + H+ in the cytoplasmic. L-Histidinal + H2O + NAD+ => L-Histidine + NADH + H+ (EC 1.1.1.23), encoded by Atc_0355.